De Novo Triacylglycerol Biosynthesis TG(18:3(6Z,9Z,12Z)/18:1(9Z)/18:3(9Z,12Z,15Z)) (SMP0173219, PW174888)

Organism: Rattus norvegicus
Category: Metabolite Pathway / Metabolic
Propagated by homology from SMP0024539

Summary
A triglyceride (TG, triacylglycerol, TAG, or triacylglyceride) is an ester derived from glycerol and three fatty acids. Triglycerides are the main constituents of body fat in humans and other animals, as well as vegetable fat. They are also present in the blood to enable the bidirectional transference of adipose fat and blood glucose from the liver, and are a major component of human skin oils. (Wikipedia) De novo biosynthesis of triglycerides is also known as the phosphatidic acid pathway, and it is mainly associated with the liver and adipose tissue. All membrane-localized enzymes are coloured dark green in the image. First, dihydroxyacetone phosphate (or glycerone phosphate) from glycolysis is used by the cytosolic enzyme glycerol-3-phosphate dehydrogenase [NAD(+)] to synthesize sn-glycerol 3-phosphate. Second, the mitochondrial outer membrane enzyme glycerol-3-phosphate acyltransferase esterifies an acyl-group to the sn-1 position of sn-glycerol 3-phosphate to form 1-acyl-sn-glycerol 3-phosphate (lysophosphatidic acid or LPA). The next three steps are localized to the endoplasmic reticulum membrane. The enzyme 1-acyl-sn-glycerol-3-phosphate acyltransferase converts LPA into phosphatidic acid (1,2-diacyl-sn-glycerol 3-phosphate) by esterifying an acyl-group to the sn-2 position of the glycerol backbone. Next, magnesium-dependent phosphatidate phosphatase catalyzes the conversion of phosphatidic acid into diacylglycerol. Last, the enzyme diacylglycerol O-acyltransferase synthesizes triacylglycerol from diacylglycerol and a fatty acyl-CoA.

Reactions among these elements
1. Dihydroxyacetone phosphate + NADH => Glycerol 3-phosphate + NAD; catalysed by Glycerol-3-phosphate dehydrogenase [NAD(+)], cytoplasmic
2. γ-Linolenoyl-CoA + Glycerol 3-phosphate => Coenzyme A + LysoPA(18:3(6Z,9Z,12Z)/0:0); catalysed by Glycerol-3-phosphate acyltransferase (Gpat2)
3. LysoPA(18:3(6Z,9Z,12Z)/0:0) + Oleoyl-CoA => Coenzyme A + PA(18:3(6Z,9Z,12Z)/18:1(9Z)); catalysed by 1-Acyl-sn-glycerol-3-phosphate acyltransferase
4. PA(18:3(6Z,9Z,12Z)/18:1(9Z)) + Water => DG(18:3(6Z,9Z,12Z)/18:1(9Z)/0:0) + Phosphate; catalysed by Phosphatidate phosphatase
5. DG(18:3(6Z,9Z,12Z)/18:1(9Z)/0:0) + α-Linolenoyl-CoA => TG(18:3(6Z,9Z,12Z)/18:1(9Z)/18:3(9Z,12Z,15Z)) + Coenzyme A; catalysed by Diacylglycerol O-acyltransferase

Proteins
Glycerol-3-phosphate dehydrogenase [NAD(+)], cytoplasmic (Gpd1, Q5I0F4)

Metabolites
Coenzyme A; DG(18:3(6Z,9Z,12Z)/18:1(9Z)/0:0); Dihydroxyacetone phosphate; Glycerol 3-phosphate; Hydrogen Ion; LysoPA(18:3(6Z,9Z,12Z)/0:0); NAD; NADH; Oleoyl-CoA; PA(18:3(6Z,9Z,12Z)/18:1(9Z)); Phosphate; TG(18:3(6Z,9Z,12Z)/18:1(9Z)/18:3(9Z,12Z,15Z)); Water; α-Linolenoyl-CoA; γ-Linolenoyl-CoA

References
PMID 15057822, PMID 22673903